One subsystem of Path2Models BMID000000141211, a genome-scale metabolic model of Staphylococcus lugdunensis (strain HKU09-01): 33 reactions and 55 genes.
The model assigns no subsystems; reactions are grouped by the KEGG pathway of their KEGG reaction, so a group may be only a fragment of its pathway. Arrows are two-way because the pipeline did not curate directions.

reaction | equation | compartment | EC | gene rule | PMID
UTP:alpha-D-glucose-1-phosphate uridylyltransferase | H(+) + diphosphate(3-) + UDP-D-glucose(2-) <=> H(+) + UTP (3-) + alpha-D-glucose 1-phosphate(2-) | intracellular | 2.7.7.9 | SLGD_00509 or MetaCyc_GHG4_509_MONOMER | -
alpha-D-Glucose 1-phosphate 1,6-phosphomutase | alpha-D-glucose 6-phosphate(2-) <=> alpha-D-glucose 1-phosphate(2-) | intracellular | 5.4.2.10, 5.4.2.2, 5.4.2.5, 5.4.2.6, 5.4.2.8 | SLGD_00511 or MetaCyc_GHG4_511_MONOMER | -
UDP-glucose:alpha-D-galactose-1-phosphate uridylyltransferase | alpha-D-galactose 1-phosphate(2-) + UDP-D-glucose(2-) <=> alpha-D-glucose 1-phosphate(2-) + UDP-alpha-D-galactose | intracellular | 2.7.7.12 | - | -
UDP-glucose 4-epimerase | UDP-D-glucose(2-) <=> UDP-alpha-D-galactose | intracellular | 5.1.3.2 | SLGD_00336 or SLGD_00434 or MetaCyc_GHG4_434_MONOMER | -
UTP:N-acetyl-alpha-D-glucosamine-1-phosphate uridylyltransferase | H(+) + diphosphate(3-) + UDP-N-acetyl-alpha-D-glucosamine(2-) <=> H(+) + UTP (3-) + N-acetyl-alpha-D-glucosamine 1-phosphate(2-) | intracellular | 2.7.7.23 | SLGD_02409 or MetaCyc_GHG4_846_MONOMER | -
Acetyl-CoA:D-glucosamine-1-phosphate N-acetyltransferase | H(+) + CoA + N-acetyl-alpha-D-glucosamine 1-phosphate(2-) <=> acetyl-CoA(4-) + alpha-D-glucosamine 1-phosphate(1-) | intracellular | 2.3.1.157 | SLGD_02409 or MetaCyc_GHG4_2406_MONOMER | -
acetyl-CoA:D-glucosamine-6-phosphate N-acetyltransferase | H(+) + CoA + N-acetyl-D-glucosamine 6-phosphate <=> acetyl-CoA(4-) + 2-ammonio-2-deoxy-D-glucopyranose 6-phosphate(1-) | intracellular | 2.3.1.4 | SLGD_00263 | -
L-glutamine:D-fructose-6-phosphate isomerase (deaminating) | L-glutamine zwitterion + beta-D-fructofuranose 6-phosphate(2-) <=> 2-ammonio-2-deoxy-D-glucopyranose 6-phosphate(1-) + L-glutamate | intracellular | 2.6.1.16 | SLGD_00865 or SLGD_00265 or SLGD_00823 or MetaCyc_GHG4_864_MONOMER | -
D-glucosamine-6-phosphate aminohydrolase (ketol isomerizing) | H2O + 2-ammonio-2-deoxy-D-glucopyranose 6-phosphate(1-) <=> NH4(+) + beta-D-fructofuranose 6-phosphate(2-) | intracellular | 3.5.99.6 | SLGD_00265 or SLGD_00823 or SLGD_00865 or MetaCyc_GHG4_265_MONOMER | -
alpha-D-Glucose 6-phosphate ketol-isomerase | beta-D-fructofuranose 6-phosphate(2-) <=> alpha-D-glucose 6-phosphate(2-) | intracellular | 5.3.1.9 | SLGD_01896 or MetaCyc_GHG4_1893_MONOMER | -
Protein-N(pai)-phosphohistidine:sugar N(pai)-phosphotransferase | 2 H(+) + alpha-D-glucose 6-phosphate(2-) + Protein histidine <=> D-glucopyranose + Protein N(pi)-phospho-L-histidine | intracellular | 2.7.1.69 | SLGD_00218 or SLGD_01515 | -
Protein-N(pai)-phosphohistidine:sugar N(pai)-phosphotransferase | 2 H(+) + D-mannopyranose 6-phosphate(2-) + Protein histidine <=> D-mannopyranose + Protein N(pi)-phospho-L-histidine | intracellular | 2.7.1.69 | SLGD_00052 or SLGD_00053 or SLGD_00054 or SLGD_00055 | -
Protein-N(pai)-phosphohistidine:sugar N(pai)-phosphotransferase | 2 H(+) + N-acetyl-beta-muramate 6-phosphate + Protein histidine <=> N-acetylmuramate + Protein N(pi)-phospho-L-histidine | intracellular | 2.7.1.69 | SLGD_01515 | -
Protein-N(pai)-phosphohistidine:sugar N(pai)-phosphotransferase | 2 H(+) + 2-ammonio-2-deoxy-D-glucopyranose 6-phosphate(1-) + Protein histidine <=> 2-ammonio-2-deoxy-D-glucopyranose + Protein N(pi)-phospho-L-histidine | intracellular | 2.7.1.69 | SLGD_00161 | -
Protein-N(pai)-phosphohistidine:sugar N(pai)-phosphotransferase | 2 H(+) + N-acetyl-D-glucosamine 6-phosphate + Protein histidine <=> N-acetyl-D-glucosamine + Protein N(pi)-phospho-L-histidine | intracellular | 2.7.1.69 | SLGD_01205 | -
chitobiose N-acetylglucosaminohydrolase | N,N'-diacetylchitobiose + H2O <=> 2 N-acetyl-D-glucosamine | intracellular | 3.2.1.52 | SLGD_02574 or MetaCyc_GHG4_2570_MONOMER | -
ATP:D-mannose 6-phosphotransferase | H(+) + D-mannopyranose 6-phosphate(2-) + ADP <=> D-mannopyranose + ATP | intracellular | 2.7.1.1, 2.7.1.7 | SLGD_00052 or SLGD_00053 or SLGD_00054 or SLGD_00055 | -
ATP:alpha-D-glucose 6-phosphotransferase | H(+) + alpha-D-glucose 6-phosphate(2-) + ADP <=> ATP + alpha-D-glucose | intracellular | 2.7.1.1, 2.7.1.2 | SLGD_01368 | -
Polyphosphate:D-glucose 6-phosphotransferase | an oligophosphate + alpha-D-glucose <=> an oligophosphate + alpha-D-glucose 6-phosphate(2-) | intracellular | 2.7.1.63 | SLGD_01368 | -
ATP:D-fructose 6-phosphotransferase | H(+) + ADP + beta-D-fructofuranose 6-phosphate(2-) <=> beta-D-fructofuranose + ATP | intracellular | 2.7.1.1, 2.7.1.4 | SLGD_00982 or MetaCyc_GHG4_980_MONOMER | -
D-mannose-6-phosphate aldose-ketose-isomerase | beta-D-fructofuranose 6-phosphate(2-) <=> D-mannopyranose 6-phosphate(2-) | intracellular | 5.3.1.8 | SLGD_00239 or SLGD_00872 or MetaCyc_GHG4_239_MONOMER or MetaCyc_GHG4_871_MONOMER | -
N-Acetyl-D-glucosamine-6-phosphate amidohydrolase | H2O + N-acetyl-D-glucosamine 6-phosphate <=> acetate + 2-ammonio-2-deoxy-D-glucopyranose 6-phosphate(1-) | intracellular | 3.5.1.25 | SLGD_00263 or MetaCyc_GHG4_263_MONOMER | -
D-Glucosamine 1-phosphate 1,6-phosphomutase | alpha-D-glucosamine 1-phosphate(1-) <=> 2-ammonio-2-deoxy-D-glucopyranose 6-phosphate(1-) | intracellular | 5.4.2.10, 5.4.2.2 | SLGD_00864 or MetaCyc_GHG4_511_MONOMER or MetaCyc_GHG4_863_MONOMER | -
UDP-N-acetyl-D-glucosamine 2-epimerase | H2O + UDP-N-acetyl-alpha-D-glucosamine(2-) <=> H(+) + UDP + N-acetyl-alpha-D-mannosamine | intracellular | 3.2.1.-, 3.2.1.183, 5.1.3.14 | SLGD_00329 or SLGD_00338 | -
D-Mannitol:NAD+ 2-oxidoreductase | pyruvate + N-acetyl-alpha-D-mannosamine <=> N-acetylneuraminate | intracellular | 4.1.3.3 | SLGD_00269 | -
ATP:N-acyl-D-mannosamine 6-phosphotransferase | H(+) + N-acetyl-D-mannosamine-6-phosphate + ADP <=> ATP + N-acetyl-alpha-D-mannosamine | intracellular | 2.7.1.59, 2.7.1.60 | MetaCyc_GHG4_268_MONOMER | -
UDP-N-acetyl-D-glucosamine 2-epimerase | UDP-N-acetyl-alpha-D-glucosamine(2-) <=> UDP-N-acetyl-alpha-D-mannosamine | intracellular | 5.1.3.14 | SLGD_00329 or SLGD_00338 or MetaCyc_GHG4_329_MONOMER or MetaCyc_GHG4_338_MONOMER | -
UDP-N-acetyl-D-mannosamine:NAD+ 1-oxidoreductase | H2O + 2 NAD(+) + UDP-N-acetyl-alpha-D-mannosamine <=> 3 H(+) + 2 NADH(2-) + UDP-N-acetyl-alpha-D-mannosaminouronate | intracellular | 1.1.1.336 | SLGD_00337 | -
UDP-N-acetylmuramate:NADP+ oxidoreductase | H(+) + NADH(2-) + UDP-N-acetyl-3-O-(1-carboxylatovinyl)-alpha-D-glucosamine <=> UDP-N-acetyl-alpha-D-muramate + NAD(+) | intracellular | 1.1.1.158 | SLGD_02091 | -
UDP-N-acetylmuramate:NADP+ oxidoreductase | H(+) + UDP-N-acetyl-3-O-(1-carboxylatovinyl)-alpha-D-glucosamine + NADPH <=> NADP(+) + UDP-N-acetyl-alpha-D-muramate | intracellular | 1.1.1.158 | SLGD_02091 or MetaCyc_GHG4_2090_MONOMER | -
Phosphoenolpyruvate:UDP-N-acetyl-D-glucosamine 1-carboxyvinyl-transferase | UDP-N-acetyl-alpha-D-glucosamine(2-) + phosphoenolpyruvate <=> UDP-N-acetyl-3-O-(1-carboxylatovinyl)-alpha-D-glucosamine + phosphate | intracellular | 2.5.1.7 | SLGD_00900 or SLGD_00923 or MetaCyc_GHG4_899_MONOMER or MetaCyc_GHG4_922_MONOMER | -
N-Acetyl-D-glucosamine 6-phosphate 2-epimerase | N-acetyl-D-glucosamine 6-phosphate <=> N-acetyl-D-mannosamine-6-phosphate | intracellular | 5.1.3.9 | SLGD_00266 or MetaCyc_GHG4_266_MONOMER | -
N-acetylmuramate 6-phosphate hydro-lyase (N-acetyl-D-glucosamine 6-phosphate forming) | (R)-lactate + N-acetyl-D-glucosamine 6-phosphate <=> N-acetyl-beta-muramate 6-phosphate + H2O | intracellular | 4.2.1.126 | SLGD_00715 or MetaCyc_GHG4_715_MONOMER | -

Subsystem: Amino sugar and nucleotide sugar metabolism